One subsystem of AGORA2 Streptococcus agalactiae STIR CD 14, a genome-scale metabolic model of Streptococcus agalactiae STIR CD 14, version 2.01: 13 reactions and 10 genes.

reaction | equation | compartment | EC | gene rule | PMID
S-Adenosyl-L-methionine:zymosterol C-methyltransferase | S-Adenosyl-L-methionine + zymosterol <-> S-Adenosyl-L-homocysteine + Fecosterol + proton | cytosol | - | WP_000158597.1 or SAG0124_RS114805 | -
S-Adenosyl-L-methionine: Cycloartenol Methyltransferase | S-Adenosyl-L-methionine + Cycloartenol <-> 24-Methylenecycloartanol + S-Adenosyl-L-homocysteine + proton | cytosol | - | SAG0124_RS114805 or WP_000158597.1 | -
S-Adenosyl-L-methionine:5,7,4-trihydroxyflavone 4-O-methyltransferase | S-Adenosyl-L-methionine + Apigenin <-> Acacetin + S-Adenosyl-L-homocysteine + proton | cytosol | - | SAG0124_RS118115 or WP_000244914.1 | -
hydroxycinnamoyl-CoA:anthocyanidin 3,5-diglucoside 5-O-glucoside-6-O-hydroxycinnamoyltransferase | Caffeoyl-CoA + Pelargonidin 3,5-di-beta-D-glucoside <-> Coenzyme A + proton + Pelargonidin 3-glucoside 5-caffeoylglucoside | cytosol | - | SAG0124_RS112295 | -
hydroxycinnamoyl-CoA:anthocyanidin 3,5-diglucoside 5-O-glucoside-6-O-hydroxycinnamoyltransferase | Caffeoyl-CoA + Delphinidin 3,5-diglucoside <-> Coenzyme A + Delphinidin 3-glucoside 5-caffoyl-glucoside + proton | cytosol | - | SAG0124_RS112295 | -
hydroxycinnamoyl-CoA:anthocyanidin 3,5-diglucoside 5-O-glucoside-6-O-hydroxycinnamoyltransferase | 4-coumaroyl-CoA(4-) + Pelargonidin 3,5-di-beta-D-glucoside <-> Pelargonidin 3-O-beta-D-glucoside 5-O-(6-coumaroyl-beta-D-glucoside) + Coenzyme A | cytosol | - | SAG0124_RS112295 | -
hydroxycinnamoyl-CoA:anthocyanidin 3,5-diglucoside 5-O-glucoside-6-O-hydroxycinnamoyltransferase | 4-coumaroyl-CoA(4-) + Delphinidin 3,5-diglucoside <-> Delphinidin 3-O-beta-D-glucoside 5-O-(6-coumaroyl-beta-D-glucoside) + Coenzyme A | cytosol | - | SAG0124_RS112295 | -
hydroxycinnamoyl-CoA:anthocyanidin 3,5-diglucoside 5-O-glucoside-6-O-hydroxycinnamoyltransferase | Caffeoyl-CoA + Cyanin <-> Cyanidin 3-glucoside 5-caffeoylglucoside + Coenzyme A + proton | cytosol | - | SAG0124_RS112295 | -
hydroxycinnamoyl-CoA:anthocyanidin 3,5-diglucoside 5-O-glucoside-6-O-hydroxycinnamoyltransferase | 4-coumaroyl-CoA(4-) + Cyanin <-> Cyanidin 3-O-beta-D-glucoside 5-O-(6-coumaroyl-beta-D-glucoside) + Coenzyme A | cytosol | - | SAG0124_RS112295 | -
thiomorpholine-3-carboxylate:NADP+ 5,6-oxidoreductase | Nicotinamide adenine dinucleotide phosphate + Thiomorpholine 3-carboxylate <-> 3,4-Dehydrothiomorpholine-3-carboxylate + proton + Nicotinamide adenine dinucleotide phosphate - reduced | cytosol | - | WP_000673642.1 or WP_000766632.1 | -
thiomorpholine-3-carboxylate:NAD+ 5,6-oxidoreductase | Nicotinamide adenine dinucleotide + Thiomorpholine 3-carboxylate <-> 3,4-Dehydrothiomorpholine-3-carboxylate + proton + Nicotinamide adenine dinucleotide - reduced | cytosol | - | WP_000673642.1 or WP_000766632.1 | -
violaxanthin-neoxanthin isomerase (epoxide-opening) | Violaxanthin <-> Neoxanthin | cytosol | - | WP_000675284.1 or SAG0124_RS115615 or WP_000049272.1 | -
violaxanthin-neoxanthin isomerase (epoxide-opening) | 9-cis-Neoxanthin <-> 9-cis-Violaxanthin | cytosol | - | SAG0124_RS115615 or WP_000675284.1 or WP_000049272.1 | -

Genes: WP_000158597.1, SAG0124_RS114805, SAG0124_RS112295, SAG0124_RS118115, WP_000244914.1, WP_000673642.1, WP_000766632.1, WP_000675284.1, SAG0124_RS115615, WP_000049272.1

Subsystem: Flavonoid, isoflavonoid, and polyphenol metabolism